One subsystem of NL_bin_34_pep (JianfengLiu1/Biohydrogen_GEMs_iMeta), a genome-scale metabolic model of an organism or community that the file does not name: 22 reactions and 21 genes.
The model file names no subsystems; reactions are grouped by the subsystem or pathway that their identifiers have in BiGG, VMH, KEGG or MetaCyc, so a group may be only a fragment of its pathway.

1. Enolase, EC 4.2.1.11
   D-Glycerate 2-phosphate <-> H2O + Phosphoenolpyruvate  (cytosol)
   Genes: NL_bin_34_GM002057
   Rhea 10164, 10165; KEGG R00658; MetaNetX MNXR97932

2. Pyruvate kinase, EC 2.7.1.40
   ADP + H+ + Phosphoenolpyruvate -> ATP + Pyruvate  (cytosol)
   Genes: NL_bin_34_GM001788
   Rhea 18157, 18158; KEGG R00200; MetaNetX MNXR103371

3. L-lactate dehydrogenase, EC 1.1.1.27
   L-Lactate + NAD+ <-> H+ + NADH + Pyruvate  (cytosol)
   Genes: NL_bin_34_GM001537
   Rhea 23444, 23445; KEGG R00703; MetaNetX MNXR101040

4. Pyruvate dehydrogenase, EC 1.2.1.51, 1.2.4.1, 1.8.1.4, 2.3.1.12
   CoA + NAD+ + Pyruvate -> Acetyl-CoA + CO2 + NADH  (cytosol)
   Genes: NL_bin_34_GM001369 or NL_bin_34_GM001478 or NL_bin_34_GM002188
   Rhea 28042, 28043; KEGG R00209; MetaNetX MNXR102425

5. Pyruvate-ferredoxin oxidoreductase, EC 1.2.7.1, 1.2.7.11
   CoA + 2 Oxidized ferredoxin + Pyruvate -> Acetyl-CoA + CO2 + 2 Reduced ferredoxin + H+  (cytosol)
   Genes: NL_bin_34_GM001092 and NL_bin_34_GM001388
   KEGG R01196; MetaNetX MNXR103066

6. Glucose 6 phosphate isomerase, EC 5.3.1.9
   Beta D glucose 6 phosphate <-> D-Fructose 6-phosphate  (cytosol)
   Genes: NL_bin_34_GM001165
   KEGG R03321; MetaNetX MNXR99910

7. Phosphofructokinase, EC 2.7.1.11
   ATP + D-Fructose 6-phosphate -> ADP + D-Fructose 1,6-bisphosphate + H+  (cytosol)
   Genes: NL_bin_34_GM001493 or NL_bin_34_GM001547
   Rhea 16109, 16110; MetaNetX MNXR102507

8. Fructose-bisphosphate aldolase, EC 4.1.2.13
   D-Fructose 1,6-bisphosphate <-> Dihydroxyacetone phosphate + Glyceraldehyde 3-phosphate  (cytosol)
   Genes: NL_bin_34_GM000805
   Rhea 14729, 14730; KEGG R01068; MetaNetX MNXR99459

9. Triose-phosphate isomerase, EC 5.3.1.1
   Dihydroxyacetone phosphate <-> Glyceraldehyde 3-phosphate  (cytosol)
   Genes: NL_bin_34_GM000918 or NL_bin_34_GM001784
   Rhea 18585, 18586; KEGG R01015; MetaNetX MNXR104918

10. Glyceraldehyde-3-phosphate dehydrogenase, EC 1.2.1.12, 1.2.1.59
   Glyceraldehyde 3-phosphate + NAD+ + Phosphate <-> 3-Phospho-D-glyceroyl phosphate + H+ + NADH  (cytosol)
   Genes: NL_bin_34_GM001393
   Rhea 10300, 10301; KEGG R01061; MetaNetX MNXR100040

11. Glyceraldehyde-3-phosphate dehydrogenase (NAD(P)+) (phosphorylating), EC 1.2.1.13, 1.2.1.59
   3-Phospho-D-glyceroyl phosphate + H+ + NADPH -> Glyceraldehyde 3-phosphate + NADP+ + Phosphate  (cytosol)
   Genes: NL_bin_34_GM001393
   Rhea 10296, 10297; KEGG R01063; MetaNetX MNXR100041

12. Phosphoglycerate kinase, EC 2.7.2.3
   3-Phospho-D-glycerate + ATP <-> 3-Phospho-D-glyceroyl phosphate + ADP  (cytosol)
   Genes: NL_bin_34_GM001784
   Rhea 14801, 14802; KEGG R01512; MetaNetX MNXR102538

13. Glucose-6-phosphate isomerase, EC 5.3.1.9
   D-Glucose 6-phosphate <-> D-Fructose 6-phosphate  (cytosol)
   Genes: NL_bin_34_GM001165
   MetaNetX MNXR102535

14. Glucose-6-phosphateisomerase,glycosome
   Alpha-D-glucose 6 phosphate <-> D-Fructose 6-phosphate  (cytosol)
   Genes: NL_bin_34_GM001165

15. Aldose 1-epimerase (glucose)
   D-Glucose (glc__bD_c) <-> D-Glucose (glc__D_c)  (cytosol)
   Genes: NL_bin_34_GM000148
   MetaNetX MNXR138465

16. Hexokinase (D-glucose:ATP), EC 2.7.1.1, 2.7.1.2
   ATP + D-Glucose -> ADP + D-Glucose 6-phosphate + H+  (cytosol)
   Genes: NL_bin_34_GM000077
   Rhea 17825, 17826; KEGG R00299; MetaNetX MNXR100612

17. Glycine-cleavage complex, EC 1.8.1.4
   Dihydrolipolprotein H2S2X + NAD+ -> H+ + Lipoylprotein S2X + NADH  (cytosol)
   Genes: NL_bin_34_GM001478
   KEGG R03815; MetaNetX MNXR100069

18. Phosphoenolpyruvate carboxykinase (GTP), EC 4.1.1.32
   GTP + Oxaloacetate -> CO2 + GDP + Phosphoenolpyruvate  (cytosol)
   Genes: NL_bin_34_GM000851
   Rhea 10388, 10389; KEGG R00431; MetaNetX MNXR102487

19. Phosphoglucomutase, EC 5.4.2.2, 5.4.2.5
   D-Glucose 1-phosphate <-> Alpha-D-glucose 6 phosphate  (cytosol)
   Genes: NL_bin_34_GM001112
   Rhea 23536, 23537; KEGG R00959; MetaNetX MNXR102528

20. Phosphoglycerate mutase, EC 5.4.2.1, 5.4.2.11, 5.4.2.12
   D-Glycerate 2-phosphate <-> 3-Phospho-D-glycerate  (cytosol)
   Genes: NL_bin_34_GM000410
   Rhea 15901, 15902; KEGG R01518; MetaNetX MNXR102547

21. 1,4-alpha-glucan branching enzyme (glycogen -> bglycogen), EC 2.4.1.18
   Glycogen C6H10O5 -> Branching glycogen  (cytosol)
   Genes: NL_bin_34_GM001880
   MetaNetX MNXR100155

22. Glycogen debranching enzyme (bglycogen -> glycogen), EC 2.4.1.18
   Branching glycogen -> Glycogen C6H10O5  (cytosol)
   MetaNetX MNXR100155

Genes: NL_bin_34_GM002057, NL_bin_34_GM000805, NL_bin_34_GM001165, NL_bin_34_GM000148, NL_bin_34_GM001393, NL_bin_34_GM001478, NL_bin_34_GM001880, NL_bin_34_GM000077, NL_bin_34_GM001537, NL_bin_34_GM001369, NL_bin_34_GM002188, NL_bin_34_GM000851, NL_bin_34_GM001493, NL_bin_34_GM001547, NL_bin_34_GM001112, NL_bin_34_GM001784, NL_bin_34_GM000410, NL_bin_34_GM001092, NL_bin_34_GM001388, NL_bin_34_GM001788, NL_bin_34_GM000918

Subsystem: Glycolysis / Gluconeogenesis